Lactobacillus plantarum 4_3 (Tjmoutinho/Lactobacillus): Fatty acid biosynthesis
Organism: Lactiplantibacillus plantarum 4_3
18 reactions and 5 genes.
The model file names no subsystems; reactions are grouped by the subsystem or pathway that their identifiers have in BiGG, VMH, KEGG or MetaCyc, so a group may be only a fragment of its pathway.

- NADH + 2 H+ + (2E)-Dodecenoyl-[acp] -> NAD + Dodecanoyl-ACP in the cytosol. Dodecanoyl-[acyl-carrier protein]:malonyl-CoA C-acyltransferase(decarboxylating, oxoacyl- and enoyl-reducing) (EC 1.3.1.9, 2.3.1.86), encoded by 1382366_._3_._peg_._2308.
- Dodecanoyl-ACP + Malonyl-acyl-carrierprotein- -> CO2 + 3-oxotetradecanoyl-acp + ACP in the cytosol. dodecanoyl-[acyl-carrier-protein]:malonyl-[acyl-carrier-protein] C-acyltransferase (decarboxylating) (EC 2.3.1.179, 2.3.1.180, 2.3.1.41), encoded by (1382366_._3_._peg_._1508 or 1382366_._3_._peg_._2318) and 1382366_._3_._peg_._2314.
- CoA + H+ + hexadecanoyl-acp <-> Palmitoyl-CoA + ACP in the cytosol. [Acyl-carrier-protein] acetyltransferase, encoded by 1382366_._3_._peg_._2316.
- H+ + Malonyl-CoA + ACP <-> CoA + Malonyl-acyl-carrierprotein- in the cytosol. Malonyl-CoA:[acyl-carrier-protein] S-malonyltransferase (EC 2.3.1.39, 2.3.1.85, 2.3.1.86), encoded by 1382366_._3_._peg_._2316.
- Butyryl-ACP + Malonyl-acyl-carrierprotein- -> CO2 + 3-Oxohexanoyl-[acp] + ACP in the cytosol. butyryl-[acyl-carrier protein]:malonyl-[acyl-carrier-protein] C-acyltransferase (decarboxylating) (EC 2.3.1.179, 2.3.1.180, 2.3.1.41), encoded by (1382366_._3_._peg_._1508 or 1382366_._3_._peg_._2318) and 1382366_._3_._peg_._2314.
- Acetyl-CoA + ACP <-> CoA + Acetyl-ACP in the cytosol. acetyl-CoA:[acyl-carrier-protein] S-acetyltransferase (EC 2.3.1.179, 2.3.1.180, 2.3.1.38), encoded by (1382366_._3_._peg_._1508 or 1382366_._3_._peg_._2318) and 1382366_._3_._peg_._2314.
- Malonyl-acyl-carrierprotein- + Acetyl-ACP -> CO2 + Acetoacetyl-ACP + ACP in the cytosol. Acyl-[acyl-carrier-protein]:malonyl-[acyl-carrier-protein] C-acyltransferase (decarboxylating) (EC 2.3.1.179, 2.3.1.180, 2.3.1.41), encoded by (1382366_._3_._peg_._1508 or 1382366_._3_._peg_._2318) and 1382366_._3_._peg_._2314.
- H+ + Hexanoyl-ACP + Malonyl-acyl-carrierprotein- -> CO2 + 3-oxooctanoyl-acp + ACP in the cytosol. hexanoyl-[acyl-carrier protein]:malonyl-[acyl-carrier-protein] C-acyltransferase (decarboxylating) (EC 2.3.1.179, 2.3.1.180, 2.3.1.41), encoded by (1382366_._3_._peg_._1508 or 1382366_._3_._peg_._2318) and 1382366_._3_._peg_._2314.
- Decanoyl-ACP + Malonyl-acyl-carrierprotein- -> CO2 + 3-oxododecanoyl-acp + ACP in the cytosol. Decanoyl-[acyl-carrier protein]:malonyl-[acyl-carrier-protein] C-acyltransferase (decarboxylating) (EC 2.3.1.179, 2.3.1.180, 2.3.1.41), encoded by (1382366_._3_._peg_._1508 or 1382366_._3_._peg_._2318) and 1382366_._3_._peg_._2314.
- Myristoyl-ACP + Malonyl-acyl-carrierprotein- -> CO2 + 3-oxohexadecanoyl-acp + ACP in the cytosol. Tetradecanoyl-[acyl-carrier protein]:malonyl-[acyl-carrier-protein] C-acyltransferase (decarboxylating) (EC 2.3.1.179, 2.3.1.180, 2.3.1.41), encoded by (1382366_._3_._peg_._1508 or 1382366_._3_._peg_._2318) and 1382366_._3_._peg_._2314.
- Octanoyl-ACP + Malonyl-acyl-carrierprotein- -> CO2 + 3-oxodecanoyl-acp + ACP in the cytosol. Octanoyl-[acyl-carrier protein]:malonyl-[acyl-carrier-protein] C-acyltransferase (decarboxylating) (EC 2.3.1.179, 2.3.1.180, 2.3.1.41), encoded by (1382366_._3_._peg_._1508 or 1382366_._3_._peg_._2318) and 1382366_._3_._peg_._2314.
- NADH + 2 H+ + (2E)-Decenoyl-[acp] -> NAD + Decanoyl-ACP in the cytosol. Decanoyl-[acyl-carrier protein]:malonyl-CoA C-acyltransferase(decarboxylating, oxoacyl- and enoyl-reducing) (EC 1.3.1.9, 2.3.1.86), encoded by 1382366_._3_._peg_._2308.
- NADH + 2 H+ + But-2-enoyl-[acyl-carrier protein] -> NAD + Butyryl-ACP in the cytosol. Butyryl-[acyl-carrier protein]:malonyl-CoA C-acyltransferase(decarboxylating, oxoacyl- and enoyl-reducing) (EC 1.3.1.9, 2.3.1.86), encoded by 1382366_._3_._peg_._2308.
- NADH + H+ + (2E)-Octadecenoyl-[acp] <-> NAD + Stearoyl-[acyl-carrier protein] in the cytosol. rxn07579 (EC 1.3.1.-, 1.3.1.9), encoded by 1382366_._3_._peg_._2308.
- NADH + H+ + (2E)-Octenoyl-[acp] -> NAD + Octanoyl-ACP in the cytosol. Octanoyl-[acyl-carrier protein]:malonyl-CoA C-acyltransferase(decarboxylating, oxoacyl- and enoyl-reducing) (EC 1.3.1.9, 2.3.1.86), encoded by 1382366_._3_._peg_._2308.
- NADH + H+ + (2E)-Hexadecenoyl-[acp] -> NAD + hexadecanoyl-acp in the cytosol. Hexadecanoyl-[acyl-carrier protein]:malonyl-CoA C-acyltransferase(decarboxylating, oxoacyl- and enoyl-reducing) (EC 1.3.1.9, 2.3.1.86), encoded by 1382366_._3_._peg_._2308.
- NADH + 2 H+ + (2E)-Tetradecenoyl-[acp] -> NAD + Myristoyl-ACP in the cytosol. Tetradecanoyl-[acyl-carrier protein]:malonyl-CoA C-acyltransferase(decarboxylating, oxoacyl- and enoyl-reducing) (EC 1.3.1.9, 2.3.1.86), encoded by 1382366_._3_._peg_._2308.
- NADH + H+ + (2E)-Hexenoyl-[acp] -> NAD + Hexanoyl-ACP in the cytosol. Hexanoyl-[acyl-carrier protein]:malonyl-CoA C-acyltransferase(decarboxylating, oxoacyl- and enoyl-reducing) (EC 1.3.1.9, 2.3.1.86), encoded by 1382366_._3_._peg_._2308.

Genes: 1382366_._3_._peg_._1508, 1382366_._3_._peg_._2318, 1382366_._3_._peg_._2314, 1382366_._3_._peg_._2308, 1382366_._3_._peg_._2316